Cardiolipin Biosynthesis CL(22:5(7Z,10Z,13Z,16Z,19Z)/18:4(6Z,9Z,12Z,15Z)/16:1(9Z)/16:1(9Z)) (SMP0327376)

Organism: Mus musculus
Category: Metabolite Pathway / Metabolic

Description:
Cardiolipin (CL) is an important component of the inner mitochondrial membrane where it constitutes about 20% of the total lipid composition. It is essential for the optimal function of numerous enzymes that are involved in mitochondrial energy metabolism (Wikipedia). Cardiolipin biosynthesis occurs mainly in the mitochondria, but there also exists an alternative synthesis route for CDP-diacylglycerol that takes place in the endoplasmic reticulum. This second route may supplement this pathway. All membrane-localized enzymes are coloured dark green in the image. First, dihydroxyacetone phosphate (or glycerone phosphate) from glycolysis is used by the cytosolic enzyme glycerol-3-phosphate dehydrogenase [NAD(+)] to synthesize sn-glycerol 3-phosphate. Second, the mitochondrial outer membrane enzyme glycerol-3-phosphate acyltransferase esterifies an acyl-group to the sn-1 position of sn-glycerol 3-phosphate to form 1-acyl-sn-glycerol 3-phosphate (lysophosphatidic acid or LPA). Third, the enzyme 1-acyl-sn-glycerol-3-phosphate acyltransferase converts LPA into phosphatidic acid (PA or 1,2-diacyl-sn-glycerol 3-phosphate) by esterifying an acyl-group to the sn-2 position of the glycerol backbone. PA is then transferred to the inner mitochondrial membrane to continue cardiolipin synthesis. Fourth, magnesium-dependent phosphatidate cytidylyltransferase catalyzes the conversion of PA into CDP-diacylglycerol. Fifth, CDP-diacylglycerol--glycerol-3-phosphate 3-phosphatidyltransferase synthesizes phosphatidylglycerophosphate (PGP). Sixth, phosphatidylglycerophosphatase and protein-tyrosine phosphatase dephosphorylates PGP to form phosphatidylglycerol (PG). Last, cardiolipin synthase catalyzes the synthesis of cardiolipin by transferring a phosphatidyl group from a second CDP-diacylglycerol to PG. It requires a divalent metal cation cofactor.

References:
PMID 3027100, PMID 3755721, PMID 3015943, PMID 1721057, PMID 16682971, PMID 16141072